Lysine biosynthesis in Yarrowia lipolytica
Subsystem of v4.1.2 (Halion1/dFBA-Y.lipo), a genome-scale metabolic model of Yarrowia lipolytica. It holds 16 reactions and 13 genes.

1. aspartate kinase (y000215), EC 2.7.2.4
   ATP + L-aspartate -> 4-phospho-L-aspartate + ADP  (cytoplasm)
   Genes: YALI0D11704g
   Evidence: PMID 9315655
   Note: Reaction included due to orthology and bidirectional BLAST with S. cerevisiae gene, added by getModelFromHomology

2. aspartate-semialdehyde dehydrogenase (y000219), EC 1.2.1.11
   4-phospho-L-aspartate + H+ + NADPH -> L-aspartate 4-semialdehyde + NADP(+) + phosphate  (cytoplasm)
   Genes: YALI0D13596g
   Evidence: PMID 2570346
   Note: Reaction included due to orthology and bidirectional BLAST with S. cerevisiae gene, added by getModelFromHomology

3. homoserine dehydrogenase (NADH) (y000546), EC 1.1.1.3
   H+ + L-aspartate 4-semialdehyde + NADH -> L-homoserine + NAD  (cytoplasm)
   Genes: YALI0D01089g
   Evidence: PMID 8500624, 11341914
   Note: Reaction included due to orthology and bidirectional BLAST with S. cerevisiae gene, added by getModelFromHomology

4. homoserine dehydrogenase (NADP) (y000547), EC 1.1.1.3
   H+ + L-aspartate 4-semialdehyde + NADPH -> L-homoserine + NADP(+)  (cytoplasm)
   Genes: YALI0D01089g
   Evidence: PMID 8500624
   Note: Reaction included due to orthology and bidirectional BLAST with S. cerevisiae gene, added by getModelFromHomology

5. homocitrate synthase (y000543), EC 2.3.3.14
   2-oxoglutarate + acetyl-CoA + H2O -> coenzyme A + H+ + homocitrate  (nucleus)
   Genes: YALI0F31075g
   Note: Reaction included due to orthology and bidirectional BLAST with S. cerevisiae gene, added by getModelFromHomology

6. homocitrate synthase (y001838), EC 2.3.3.14
   2-oxoglutarate + acetyl-CoA + H2O -> coenzyme A + H+ + homocitrate  (mitochondrion)
   Genes: YALI0F31075g
   Note: Reaction included due to orthology and bidirectional BLAST with S. cerevisiae gene, added by getModelFromHomology

7. 2-methylcitrate dehydratase (y000027), EC 4.2.1.36
   homocitrate <-> but-1-ene-1,2,4-tricarboxylic acid + H2O  (mitochondrion)
   Genes: YALI0E02728g
   Evidence: PMID 5908136
   Note: Reaction included due to orthology and bidirectional BLAST with S. cerevisiae gene, added by getModelFromHomology

8. homoacontinate hydratase (y000542), EC 4.2.1.36
   but-1-ene-1,2,4-tricarboxylic acid + H2O <-> homoisocitrate  (mitochondrion)
   Genes: YALI0E02728g
   Evidence: PMID 2507177
   Note: Reaction included due to orthology and bidirectional BLAST with S. cerevisiae gene, added by getModelFromHomology

9. homoisocitrate dehydrogenase (y000545), EC 1.1.1.87
   homoisocitrate + NAD -> 2-oxoadipic acid + carbon dioxide + H+ + NADH  (mitochondrion)
   Genes: YALI0D10593g
   Evidence: PMID 10714900
   Note: Reaction included due to orthology and bidirectional BLAST with S. cerevisiae gene, added by getModelFromHomology

10. 2-aminoadipate transaminase (y000018), EC 2.6.1.39, 2.6.1.57, 2.6.1.7
   2-oxoadipic acid + L-glutamate <-> 2-oxoglutarate + L-2-aminoadipate  (cytoplasm)
   Genes: YALI0E08360g or YALI0E20977g or YALI0E28787g
   Evidence: PMID 10714900, 19342587
   Note: Reaction included due to orthology and bidirectional BLAST with S. cerevisiae gene, added by getModelFromHomology

11. phenylalanine transaminase (y000851), EC 2.6.1.39, 2.6.1.57
   2-oxoglutarate + L-phenylalanine <-> keto-phenylpyruvate + L-glutamate  (cytoplasm)
   Genes: YALI0E20977g
   Evidence: PMID 9491082, 9491083
   Note: Reaction included due to orthology and bidirectional BLAST with S. cerevisiae gene, added by getModelFromHomology

12. saccharopine dehydrogenase (NADP, L-glutamate forming) (y000989), EC 1.5.1.10
   H+ + L-allysine + L-glutamate + NADPH -> H2O + L-saccharopine + NADP(+)  (cytoplasm)
   Genes: YALI0D22891g
   Evidence: PMID 3123231
   Note: Reaction included due to orthology and bidirectional BLAST with S. cerevisiae gene, added by getModelFromHomology

13. saccharopine dehydrogenase (NAD, L-lysine forming) (y000988), EC 1.5.1.7
   H2O + L-saccharopine + NAD -> 2-oxoglutarate + H+ + L-lysine + NADH  (cytoplasm)
   Genes: YALI0B15444g
   Evidence: PMID 3928261
   Note: Reaction included due to orthology and bidirectional BLAST with S. cerevisiae gene, added by getModelFromHomology

14. tryptophan transaminase (y001056), EC 2.6.1.39, 2.6.1.57
   2-oxoglutarate + L-tryptophan -> indole-3-pyruvate + L-glutamate  (cytoplasm)
   Genes: YALI0E20977g
   Evidence: PMID 9491082, 9491083
   Note: Reaction included due to orthology and bidirectional BLAST with S. cerevisiae gene, added by getModelFromHomology

15. tyrosine transaminase (y001063), EC 2.6.1.39, 2.6.1.57
   3-(4-hydroxyphenyl)pyruvate + L-glutamate <-> 2-oxoglutarate + L-tyrosine  (cytoplasm)
   Genes: YALI0E20977g
   Evidence: PMID 9491082, 9491083
   Note: Reaction included due to orthology and bidirectional BLAST with S. cerevisiae gene, added by getModelFromHomology

16. L-aminoadipate-semialdehyde dehydrogenase (NADPH) (y000678), EC 1.2.1.31, 1.2.1.95, 2.7.8.7
   ATP + H+ + L-2-aminoadipate + NADPH -> AMP + diphosphate + L-allysine + NADP(+)  (cytoplasm)
   Genes: YALI0E06457g and YALI0E09306g
   Evidence: PMID 3928261
   Note: Reaction included due to orthology with S. cerevisiae gene, added by getModelFromHomology

Genes: YALI0E08360g, YALI0E20977g, YALI0E28787g, YALI0E02728g, YALI0D11704g, YALI0D13596g, YALI0F31075g, YALI0D10593g, YALI0D01089g, YALI0E06457g, YALI0E09306g, YALI0B15444g, YALI0D22891g